One subsystem of Model Exported from COBRA Toolbox (emilpaulitz/PCM), a genome-scale metabolic model of an organism or community that the file does not name: 5 reactions and 1 gene.

1. D-glucono-1,5-lactone lactonohydrolase, EC 3.1.1.17
   H2O, water + D-Glucono-1,5-lactone + 0.448643 prot_standard -> D-Gluconic acid  (chloroplast)
   Note: Evidence and GPR from Uniprot or BRENDA

2. Phosphoglucomutase, EC 5.4.2.2
   beta-D-glucose 6-phosphate + 0.0395889 prot_G01358 -> Glucose 1-phosphate  (chloroplast)
   Genes: ATCol_0_5G49490

3. Phosphoglucomutase (reversible), EC 5.4.2.2
   Glucose 1-phosphate + 0.116714 prot_G01358 -> beta-D-glucose 6-phosphate  (chloroplast)
   Genes: ATCol_0_5G49490

4. alpha-D-glucose 1,6-phosphomutase, EC 5.4.2.2
   2 H+, proton + Glucose 1-phosphate + 0.116714 prot_G01358 -> D-Glucose 6-phosphate  (chloroplast)
   Genes: ATCol_0_5G49490

5. alpha-D-glucose 1,6-phosphomutase (reversible), EC 5.4.2.2
   D-Glucose 6-phosphate + 0.0395889 prot_G01358 -> 2 H+, proton + Glucose 1-phosphate  (chloroplast)
   Genes: ATCol_0_5G49490

Subsystem: MetaCyc:glucose and glucose-1-phosphate degradation